One subsystem of Lactobacillus ginsenosidimutans strain EMML 3041 (Tjmoutinho/Lactobacillus), a genome-scale metabolic model of Companilactobacillus ginsenosidimutans: 18 reactions and 24 genes.
The model file names no subsystems; reactions are grouped by the subsystem or pathway that their identifiers have in BiGG, VMH, KEGG or MetaCyc, so a group may be only a fragment of its pathway.

reaction | equation | compartment | EC | gene rule | PMID
ATP:L-aspartate 4-phosphotransferase | ATP + L-Aspartate <=> ADP + 4-Phospho-L-aspartate | cytosol | 2.7.2.4 | (1007676_._4_._peg_._195 or 1007676_._4_._peg_._863) or 1007676_._4_._peg_._2088 | -
L-Aspartate-4-semialdehyde:NADP+ oxidoreductase (phosphorylating) | NADPH + H+ + 4-Phospho-L-aspartate => NADP + Phosphate + L-Aspartate4-semialdehyde | cytosol | 1.2.1.11 | 1007676_._4_._peg_._853 or 1007676_._4_._peg_._853 | -
L-Homoserine:NAD+ oxidoreductase | NAD + L-Homoserine <=> NADH + H+ + L-Aspartate4-semialdehyde | cytosol | 1.1.1.3 | 1007676_._4_._peg_._194 or 1007676_._4_._peg_._194 | -
L-Homoserine:NADP+ oxidoreductase | NADP + L-Homoserine <=> NADPH + H+ + L-Aspartate4-semialdehyde | cytosol | 1.1.1.3 | 1007676_._4_._peg_._194 or 1007676_._4_._peg_._194 | -
ATP:(R)-glycerate 3-phosphotransferase | ATP + Glycerate <=> ADP + H+ + 3-Phosphoglycerate | cytosol | 2.7.1.31 | 1007676_._4_._peg_._2010 | -
3-Phospho-D-glycerate:NAD+ 2-oxidoreductase | NAD + 3-Phosphoglycerate <=> NADH + H+ + 3-Phosphonooxypyruvate | cytosol | 1.1.1.95 | 1007676_._4_._peg_._1372 or 1007676_._4_._peg_._1386 or 1007676_._4_._peg_._2152 | -
3-Phosphoserine:2-oxoglutarate aminotransferase | 2-Oxoglutarate + phosphoserine <=> L-Glutamate + 3-Phosphonooxypyruvate | cytosol | 2.6.1.52 | 1007676_._4_._peg_._1373 | -
D-Glycerate:NADP+ 2-oxidoreductase | NADP + Glycerate <=> NADPH + H+ + Hydroxypyruvate | cytosol | 1.1.1.79, 1.1.1.81 | 1007676_._4_._peg_._1362 or 1007676_._4_._peg_._1362 | -
D-Glycerate:NAD+ 2-oxidoreductase | NAD + Glycerate <=> NADH + H+ + Hydroxypyruvate | cytosol | 1.1.1.26, 1.1.1.29, 1.1.1.81 | 1007676_._4_._peg_._1362 or 1007676_._4_._peg_._1362 or 1007676_._4_._peg_._1362 | -
ATP:L-homoserine O-phosphotransferase | ATP + L-Homoserine <=> ADP + H+ + O-Phospho-L-homoserine | cytosol | 2.7.1.39 | 1007676_._4_._peg_._192 | -
O-phospho-L-homoserine phosphate-lyase (adding water;L-threonine-forming) | H2O + O-Phospho-L-homoserine => Phosphate + L-Threonine | cytosol | 4.2.3.1, 4.2.99.2 | 1007676_._4_._peg_._193 | -
rxn12191 | NADP + Choline <=> NADPH + H+ + Betaine aldehyde | cytosol | 1.1.1.-, 1.1.1.1 | 1007676_._4_._peg_._1476 or 1007676_._4_._peg_._2472 or 1007676_._4_._peg_._2536 or 1007676_._4_._peg_._495 | -
choline dehydrogenase | NAD + Choline <=> NADH + H+ + Betaine aldehyde | cytosol | 1.1.1.1 | 1007676_._4_._peg_._1476 or 1007676_._4_._peg_._2472 or 1007676_._4_._peg_._2536 or 1007676_._4_._peg_._495 | -
L-cystathionine cysteine-lyase (deaminating; 2-oxobutanoate-forming) | H2O + Cystathionine => NH3 + L-Cysteine + 2-Oxobutyrate | cytosol | 4.4.1.1 | 1007676_._4_._peg_._2059 | -
L-serine hydro-lyase (adding hydrogen sulfide, L-cysteine-forming) | L-Serine + H+ + H2S <=> H2O + L-Cysteine | cytosol | 4.2.1.22 | 1007676_._4_._peg_._2058 | -
5,10-Methylenetetrahydrofolate:glycine hydroxymethyltransferase | H2O + Glycine + 5-10-Methylenetetrahydrofolate <=> L-Serine + Tetrahydrofolate | cytosol | 2.1.2.1 | 1007676_._4_._peg_._250 | -
L-serine hydro-lyase [adding 1-C-(indol-3-yl)glycerol 3-phosphate; L-tryptophan and glyceraldehyde-3-phosphate-forming] | L-Serine + Indoleglycerol phosphate => H2O + L-Tryptophan + Glyceraldehyde3-phosphate | cytosol | 4.2.1.20 | (1007676_._4_._peg_._2221 and 1007676_._4_._peg_._2222) or 1007676_._4_._peg_._163 | -
S-aminomethyldihydrolipoylprotein:(6S)-tetrahydrofolate aminomethyltransferase (ammonia-forming) | Tetrahydrofolate + S-Aminomethyldihydrolipoylprotein => NH3 + 5-10-Methylenetetrahydrofolate + Dihydrolipolprotein | cytosol | 2.1.2.10 | 1007676_._4_._peg_._681 | -

Genes: 1007676_._4_._peg_._195, 1007676_._4_._peg_._863, 1007676_._4_._peg_._2088, 1007676_._4_._peg_._2010, 1007676_._4_._peg_._250, 1007676_._4_._peg_._194, 1007676_._4_._peg_._853, 1007676_._4_._peg_._1362, 1007676_._4_._peg_._192, 1007676_._4_._peg_._1476, 1007676_._4_._peg_._2472, 1007676_._4_._peg_._2536, 1007676_._4_._peg_._495, 1007676_._4_._peg_._193, 1007676_._4_._peg_._2058, 1007676_._4_._peg_._1372, 1007676_._4_._peg_._1386, 1007676_._4_._peg_._2152, 1007676_._4_._peg_._681, 1007676_._4_._peg_._2059, 1007676_._4_._peg_._2221, 1007676_._4_._peg_._2222, 1007676_._4_._peg_._163, 1007676_._4_._peg_._1373

Subsystem: Glycine, serine and threonine metabolism